One subsystem of EMBL GEMs Enterorhabdus mucosicola DSM 19490, a genome-scale metabolic model of Enterorhabdus mucosicola DSM 19490: 10 reactions and 9 genes.
The model file names no subsystems; reactions are grouped by the subsystem or pathway that their identifiers have in BiGG, VMH, KEGG or MetaCyc, so a group may be only a fragment of its pathway.

reaction | equation | compartment | EC | gene rule | PMID
Phosphoribosylpyrophosphate synthetase | ATP + Alpha-D-Ribose 5-phosphate ⇌ AMP + H+ + 5-Phospho-alpha-D-ribose 1-diphosphate | cytosol | 2.7.6.1 | WP_028026861.1 | -
ATP phosphoribosyltransferase | ATP + 5-Phospho-alpha-D-ribose 1-diphosphate → Diphosphate + 1-(5-Phosphoribosyl)-ATP | cytosol | 2.4.2.17 | WP_035022921.1 | -
Phosphoribosyl-ATP pyrophosphatase | H2O + 1-(5-Phosphoribosyl)-ATP → H+ + Diphosphate + 1-(5-Phosphoribosyl)-AMP | cytosol | 3.6.1.31 | WP_028027568.1 | -
Phosphoribosyl-AMP cyclohydrolase | H2O + 1-(5-Phosphoribosyl)-AMP → 1-(5-Phosphoribosyl)-5-[(5-phosphoribosylamino)methylideneamino]imidazole-4-carboxamide | cytosol | 3.5.4.19 | WP_028027568.1 | -
1-(5-phosphoribosyl)-5-[(5-phosphoribosylamino)methylideneamino)imidazole-4-carboxamide isomerase | 1-(5-Phosphoribosyl)-5-[(5-phosphoribosylamino)methylideneamino]imidazole-4-carboxamide ⇌ 5-[(5-phospho-1-deoxyribulos-1-ylamino)methylideneamino]-1-(5-phosphoribosyl)imidazole-4-carboxamide | cytosol | 5.3.1.16 | WP_084636549.1 | -
Imidazole-glycerol-3-phosphate synthase | L-Glutamine + 5-[(5-phospho-1-deoxyribulos-1-ylamino)methylideneamino]-1-(5-phosphoribosyl)imidazole-4-carboxamide → 5-Amino-1-(5-Phospho-D-ribosyl)imidazole-4-carboxamide + D-erythro-1-(Imidazol-4-yl)glycerol 3-phosphate + L-Glutamate + H+ | cytosol | 4.1.3.- | WP_028027567.1 or (WP_028027567.1 and WP_051191154.1) | -
Imidazoleglycerol-phosphate dehydratase | D-erythro-1-(Imidazol-4-yl)glycerol 3-phosphate → H2O + 3-(Imidazol-4-yl)-2-oxopropyl phosphate | cytosol | 4.2.1.19 | WP_028027566.1 | -
Histidinol-phosphate transaminase | L-Glutamate + 3-(Imidazol-4-yl)-2-oxopropyl phosphate → 2-Oxoglutarate + L-Histidinol phosphate | cytosol | 2.6.1.9 | WP_028027565.1 | -
Histidinol-phosphatase | H2O + L-Histidinol phosphate → L-Histidinol + Phosphate | cytosol | 3.1.3.15 | WP_028027566.1 | -
Histidinol dehydrogenase | H2O + L-Histidinol + 2 NAD+ → 3 H+ + L-Histidine + 2 NADH | cytosol | 1.1.1.23 | WP_028027564.1 | -

Subsystem: Histidine metabolism